adenine and adenosine salvage I in Roseicyclus elongatus
Subsystem of Roseibacterium-elongatum (paromita98/RECONSTRUCTION-OF-GENOME-SCALE-METABOLIC-MODEL), a genome-scale metabolic model of Roseicyclus elongatus. It holds 15 reactions and 3 genes.

reaction | equation | compartment | EC | gene rule | PMID
rxn01138_c0: Adenosine:phosphate alpha-D-ribosyltransferase | Phosphate + Adenosine <=> Adenine + Ribose 1-phosphate | cytosol | 2.4.2.1 | NZ_CP004372_1_1656373_1657062 | -
rxn00139_c0: AMP:diphosphate phospho-D-ribosyltransferase | Adenine + PRPP => PPi + H+ + AMP | cytosol | 2.4.2.7 | NZ_CP004372_1_111030_111539 | -
rxn01859_c0: Deoxyadenosine:orthophosphate ribosyltransferase | Phosphate + Deoxyadenosine <=> Adenine + deoxyribose-1-phosphate | cytosol | 2.4.2.1 | NZ_CP004372_1_1656373_1657062 | -
rxn01446_c0: Deoxyguanosine:orthophosphate ribosyltransferase | Phosphate + Deoxyguanosine <=> Guanine + deoxyribose-1-phosphate | cytosol | 2.4.2.2, 2.4.2.4 | NZ_CP004372_1_1656373_1657062 or NZ_CP004372_1_3514472_3513186 | -
rxn00915_c0: GMP:diphosphate 5-phospho-alpha-D-ribosyltransferase | PRPP + Guanine => PPi + H+ + GMP | cytosol | 2.4.2.7 | NZ_CP004372_1_111030_111539 | -
rxn01548_c0: guanosine:phosphate alpha-D-ribosyltransferase | Phosphate + Guanosine <=> Ribose 1-phosphate + Guanine | cytosol | 2.4.2.1 | NZ_CP004372_1_1656373_1657062 | -
rxn01358_c0: inosine:phosphate alpha-D-ribosyltransferase | Phosphate + Inosine <=> Ribose 1-phosphate + HYXN | cytosol | 2.4.2.1 | NZ_CP004372_1_1656373_1657062 | -
rxn01985_c0: Deoxyinosine:orthophosphate ribosyltransferase | Phosphate + Deoxyinosine <=> HYXN + deoxyribose-1-phosphate | cytosol | 2.4.2.2, 2.4.2.4 | NZ_CP004372_1_1656373_1657062 or NZ_CP004372_1_3514472_3513186 | -
rxn01799_c0: deoxyuridine:orthophosphate 2-deoxy-D-ribosyltransferase | Phosphate + Deoxyuridine <=> Uracil + deoxyribose-1-phosphate | cytosol | 2.4.2.2, 2.4.2.4 | NZ_CP004372_1_1656373_1657062 or NZ_CP004372_1_3514472_3513186 | -
rxn01684_c0: purine-nucleoside:phosphate ribosyltransferase | Phosphate + Nebularine <=> Ribose 1-phosphate + Purine | cytosol | 2.4.2.1 | NZ_CP004372_1_1656373_1657062 | -
rxn01646_c0: N-Ribosylnicotinamide:orthophosphate ribosyltransferase | Phosphate + N-Ribosylnicotinamide => H+ + Nicotinamide + Ribose 1-phosphate | cytosol | 2.4.2.1 | NZ_CP004372_1_1656373_1657062 | -
rxn01647_c0: Nicotinate D-ribonucleoside:orthophosphate ribosyltransferase | Phosphate + Nicotinate D-ribonucleoside => H+ + Ribose 1-phosphate + Niacin | cytosol | 2.4.2.1 | NZ_CP004372_1_1656373_1657062 | -
rxn01649_c0: Xanthosine:orthophosphate ribosyltransferase | Phosphate + Xanthosine => Ribose 1-phosphate + XAN | cytosol | 2.4.2.1 | NZ_CP004372_1_1656373_1657062 | -
rxn03039_c0: 1-(5'-Phosphoribosyl)-5-amino-4-imidazolecarboxamide:pyrophosphate phosphoribosyltransferase | PRPP + 5-Amino-4-imidazolecarboxyamide => PPi + H+ + AICAR | cytosol | 2.4.2.7 | NZ_CP004372_1_111030_111539 | -
rxn12778_c0: adenine phosphoribosyltransferase | PPi + H+ + AICAR <=> PRPP + C04051 | cytosol | 2.4.2.7 | NZ_CP004372_1_111030_111539 | -